Organism: Saccharomyces cerevisiae
Category: Metabolic

## Reactions
1. Hydrogen Ion + Glycerone phosphate + NADPH => NADP + Glycerol 3-phosphate
2. (2E)-Hexadecenoyl-CoA + Glycerol 3-phosphate => Coenzyme A + 1-palmitoylglycerol 3-phosphate; catalysed by Glycerol-3-phosphate O-acyltransferase (GPT2, SCT1)
3. Palmityl-CoA + 1-palmitoylglycerol 3-phosphate => Coenzyme A + PA(12:0/15:0); catalysed by oleoyl-CoA: lysophosphatidate acyltransferase (LOA1, ALE1, TGL4, SLC1, TGL5)
4. Transport: PA(12:0/15:0) [Mitochondrial Outer Membrane] => PA(12:0/15:0) [Inner Membrane]; transporter: Ups1/Mdm35p heterodimer (UPS1, MDM35)
5. Transport: PA(12:0/15:0) [Endoplasmic Reticulum] => PA(12:0/15:0) [Mitochondrial Outer Membrane]; transporter: ERMES COMPLEX (MMM1, MDM12, MDM10, MDM34)
6. Cytidine triphosphate + Hydrogen Ion + PA(12:0/15:0) => CDP-DG(12:0/15:0) + Pyrophosphate; catalysed by Phosphatidate cytidylyltransferase (CDS1, TAM41); EC 2.7.7.41
7. CDP-DG(12:0/15:0) + Glycerol 3-phosphate => Cytidine monophosphate + PGP(16:0/16:0) + Hydrogen Ion; catalysed by CDP-diacylglycerol--glycerol-3-phosphate 3-phosphatidyltransferase (PGS1); EC 2.7.8.5
8. Water + PGP(16:0/16:0) => PG(16:0/16:0) + Phosphate; catalysed by Phosphatidylglycerophosphatase GEP4, mitochondrial (GEP4); EC 3.1.3.27
9. PG(16:0/16:0) + CDP-DG(15:1(11Z)/26:0) => Cytidine monophosphate + Hydrogen Ion + CL(12:0/15:0/15:1(11Z)/26:0); catalysed by Cardiolipin synthase (CMP-forming) (CRD1); EC 2.7.8.41
10. CL(12:0/15:0/15:1(11Z)/26:0) => CL(12:0/15:0/15:1(11Z)/26:0) (the change is not specified)
11. CL(12:0/15:0/15:1(11Z)/26:0) => 1-MLCL(0:0/16:0/16:0/16:0); catalysed by lipase Cldp1 (CENPK1137D_3078)
12. 1-MLCL(0:0/16:0/16:0/16:0) => 2-MLCL(16:0/16:0/16:0/0:0)
13. 2-MLCL(16:0/16:0/16:0/0:0) => 2-MLCL(16:0/16:0/16:0/0:0) (the change is not specified)
14. 2-MLCL(16:0/16:0/16:0/0:0) => CL(12:0/15:0/15:1(11Z)/26:0); catalysed by transacylase Taz1p (CENPK1137D_1833)

## Proteins
Glycerol-3-phosphate O-acyltransferase 2 (GPT2, P36148); Glycerol-3-phosphate O-acyltransferase 1 (SCT1, P32784); acyl-CoA:lyso-phospholipid acyltransferase (ALE1, Q08548); Probable 1-acyl-sn-glycerol-3-phosphate acyltransferase (SLC1, P33333); Lipase 4 (TGL4, P36165); Lysophosphatidic acid:oleoyl-CoA acyltransferase 1 (LOA1, Q06508); Lipase 5 (TGL5, Q12043); CDP-diacylglycerol--glycerol-3-phosphate 3-phosphatidyltransferase (PGS1, P25578); Phosphatidate cytidylyltransferase, mitochondrial (TAM41, P53230); Phosphatidylglycerophosphatase GEP4, mitochondrial (GEP4, P38812); Protein UPS1, mitochondrial (UPS1, Q05776); Mitochondrial distribution and morphology protein 34 (MDM34, P53083); Phosphatidate cytidylyltransferase (CDS1, P38221); Mitochondrial distribution and morphology protein 35 (MDM35, O60200); Maintenance of mitochondrial morphology protein 1 (MMM1, P41800); Mitochondrial distribution and morphology protein 10 (MDM10, P18409); Mitochondrial distribution and morphology protein 12 (MDM12, Q92328); Cardiolipin synthase (CMP-forming) (CRD1, Q07560); lipase Cldp1 (CENPK1137D_3078, N1P9W4); transacylase Taz1p (CENPK1137D_1833, N1NWI7)

## Metabolites
(2E)-Hexadecenoyl-CoA; 1-MLCL(0:0/16:0/16:0/16:0); 1-palmitoylglycerol 3-phosphate; 2-MLCL(16:0/16:0/16:0/0:0); CDP-DG(12:0/15:0); CDP-DG(15:1(11Z)/26:0); CL(12:0/15:0/15:1(11Z)/26:0); Coenzyme A; Cytidine monophosphate; Cytidine triphosphate; Glycerol 3-phosphate; Glycerone phosphate; Hydrogen Ion; NADP; NADPH; PA(12:0/15:0); PG(16:0/16:0); PGP(16:0/16:0); Palmityl-CoA; Phosphate; Pyrophosphate; Water

## Description
The biosynthesis of cardiolipin (CL) begins in the endoplasmic reticulum. Glycerone phosphate interacts with an NADPH resulting in the release of NADP and glycerol 3-phosphate. Glycerol 3-phosphate reacts with glycerol-3-phosphate O-acyltransferase resulting in the release of 1-acyl-sn-glycerol 3-phosphate (lysophosphatidic acid or LysoPA). The resulting compound reacts with an acyl-CoA via lysophosphatidate acyltransferase, resulting in the release of a phosphatidic acid (PA or 1,2-diacyl-sn-glycerol 3-phosphate). Phosphatidic acid is transported to the mitochondrial outer membrane. Once in, it gets transported into the mitochondrial inner membrane. The phosphatidic acid reacts with cytidine triphosphate through a phosphatidate cytidyltransferase resulting in the release of a CDP-diacylglycerol (CDP-DG). The resulting compound reacts with a glycerol 3-phosphate through a CDP-diacylglycerol-glycerol-3-phosphate 3-phosphatidyltransferase resulting in the release of cytidine monophosphate and phosphatidylglycerophosphate (PGP). PGP reacts with phosphatidylglycerophosphatase GEP4 resulting in the release of phosphatidylglycerol (PG). PG reacts with a CDP-DG through a cardiolipin synthase resulting in the release of CL and cytidine monophosphate. Cardiolipin remodelling begins with the removal of an acyl chain to form 1-monolysocardiolipin (1-MLCL) via the lipase Cld1p. This is followed by the enzyme Taz1p transferring an acyl chain from a phospholipid (e.g. phosphatidylcholine) to reform cardiolipin.

Pathway: Cardiolipin Biosynthesis CL(12:0/15:0/15:1(11Z)/26:0) (SMP0006036, PW006834)